ME_matrix_GlcAer_WT (opencobra/cobratoolbox): Reactions with no subsystem (part 337 of 494)
Organism: an organism or community that the file does not name
61636 reactions.

- Slt_murein3p3p[p]_cplx -> Slt_anhgm3p[p]_cplx_2. MLTGY3pp_Slt[p]_B, no gene assigned.
- MltA_murein3p3p[p]_cplx -> MltA_anhgm3p[p]_cplx_2. MLTGY3pp_MltA[p]_B, no gene assigned.
- MltB_murein3p3p[p]_cplx -> MltB_anhgm3p[p]_cplx_2. MLTGY3pp_MltB[p]_B, no gene assigned.
- EmtA_murein3p3p[p]_cplx -> EmtA_anhgm3p[p]_cplx_2. MLTGY3pp_EmtA[p]_B, no gene assigned.
- MltC_murein3p3p[p]_cplx -> MltC_anhgm3p[p]_cplx_2. MLTGY3pp_MltC[p]_B, no gene assigned.
- Slt_murein4px4p4p[p]_cplx -> Slt_murein4px4p[p]_cplx. MLTGY4pp_Slt[p]_B, no gene assigned.
- MltA_murein4px4p4p[p]_cplx -> MltA_murein4px4p[p]_cplx. MLTGY4pp_MltA[p]_B, no gene assigned.
- MltB_murein4px4p4p[p]_cplx -> MltB_murein4px4p[p]_cplx. MLTGY4pp_MltB[p]_B, no gene assigned.
- EmtA_murein4px4p4p[p]_cplx -> EmtA_murein4px4p[p]_cplx. MLTGY4pp_EmtA[p]_B, no gene assigned.
- MltC_murein4px4p4p[p]_cplx -> MltC_murein4px4p[p]_cplx. MLTGY4pp_MltC[p]_B, no gene assigned.
- MmuP_mmet[p]_cplx -> MmuP_mmet_cplx. MMETt2pp_MmuP[p]_B, no gene assigned.
- PhoE_mmet[e]_cplx -> PhoE_mmet[p]_cplx. MMETtex_PhoE[e]_B, no gene assigned.
- PhoE_mmet[p]_cplx_R -> PhoE_mmet[e]_cplx_R. MMETtex_PhoE[e]_F, no gene assigned.
- OmpF_mmet[e]_cplx -> OmpF_mmet[p]_cplx. MMETtex_OmpF[e]_B, no gene assigned.
- OmpF_mmet[p]_cplx_R -> OmpF_mmet[e]_cplx_R. MMETtex_OmpF[e]_F, no gene assigned.
- OmpN_mmet[e]_cplx -> OmpN_mmet[p]_cplx. MMETtex_OmpN[e]_B, no gene assigned.
- OmpN_mmet[p]_cplx_R -> OmpN_mmet[e]_cplx_R. MMETtex_OmpN[e]_F, no gene assigned.
- OmpC_mmet[e]_cplx -> OmpC_mmet[p]_cplx. MMETtex_OmpC[e]_B, no gene assigned.
- OmpC_mmet[p]_cplx_R -> OmpC_mmet[e]_cplx_R. MMETtex_OmpC[e]_F, no gene assigned.
- FieF_mn2_cplx -> FieF_mn2[p]_cplx. MN2t3pp_FieF_B, no gene assigned.
- ZitB_mn2_cplx -> ZitB_mn2[p]_cplx. MN2t3pp_ZitB_B, no gene assigned.
- YgiE_mn2[p]_cplx -> YgiE_mn2_cplx. MN2tpp_YgiE[p]_B, no gene assigned.
- MtlA_mono + PtsH_mono + PtsI_mono -> MtlA_PtsH_PtsI_cplx. MtlA_PtsH_PtsI_cplx_FORM, no gene assigned.
- MtlA_PtsH_PtsI_mnl[p]_cplx -> MtlA_PtsH_PtsI_mnl1p_cplx. MNLptspp_MtlA_PtsH_PtsI[p]_B, no gene assigned.
- PhoE_mnl[e]_cplx -> PhoE_mnl[p]_cplx. MNLtex_PhoE[e]_B, no gene assigned.
- PhoE_mnl[p]_cplx_R -> PhoE_mnl[e]_cplx_R. MNLtex_PhoE[e]_F, no gene assigned.
- OmpF_mnl[e]_cplx -> OmpF_mnl[p]_cplx. MNLtex_OmpF[e]_B, no gene assigned.
- OmpF_mnl[p]_cplx_R -> OmpF_mnl[e]_cplx_R. MNLtex_OmpF[e]_F, no gene assigned.
- OmpN_mnl[e]_cplx -> OmpN_mnl[p]_cplx. MNLtex_OmpN[e]_B, no gene assigned.
- OmpN_mnl[p]_cplx_R -> OmpN_mnl[e]_cplx_R. MNLtex_OmpN[e]_F, no gene assigned.
- OmpC_mnl[e]_cplx -> OmpC_mnl[p]_cplx. MNLtex_OmpC[e]_B, no gene assigned.
- OmpC_mnl[p]_cplx_R -> OmpC_mnl[e]_cplx_R. MNLtex_OmpC[e]_F, no gene assigned.
- MntH_mn2[p]_cplx -> MntH_mn2_cplx. MNt2pp_MntH[p]_B, no gene assigned.
- PhoE_mn2[e]_cplx -> PhoE_mn2[p]_cplx. MNtex_PhoE[e]_B, no gene assigned.
- PhoE_mn2[p]_cplx_R -> PhoE_mn2[e]_cplx_R. MNtex_PhoE[e]_F, no gene assigned.
- OmpF_mn2[e]_cplx -> OmpF_mn2[p]_cplx. MNtex_OmpF[e]_B, no gene assigned.
- OmpF_mn2[p]_cplx_R -> OmpF_mn2[e]_cplx_R. MNtex_OmpF[e]_F, no gene assigned.
- OmpN_mn2[e]_cplx -> OmpN_mn2[p]_cplx. MNtex_OmpN[e]_B, no gene assigned.
- OmpN_mn2[p]_cplx_R -> OmpN_mn2[e]_cplx_R. MNtex_OmpN[e]_F, no gene assigned.
- OmpC_mn2[e]_cplx -> OmpC_mn2[p]_cplx. MNtex_OmpC[e]_B, no gene assigned.
- OmpC_mn2[p]_cplx_R -> OmpC_mn2[e]_cplx_R. MNtex_OmpC[e]_F, no gene assigned.
- CysA_CysP_CysU_CysW_mobd[p]_cplx -> CysA_CysP_CysU_CysW_mobd_cplx. MOBDabcpp_CysA_CysP_CysU_CysW[p]_B, no gene assigned.
- ModA_ModB_ModC_mobd[p]_cplx -> ModA_ModB_ModC_mobd_cplx. MOBDabcpp_ModA_ModB_ModC[p]_B, no gene assigned.
- CysA_CysU_CysW_Sbp_mobd[p]_cplx -> CysA_CysU_CysW_Sbp_mobd_cplx. MOBDabcpp_CysA_CysU_CysW_Sbp[p]_B, no gene assigned.
- PhoE_mobd[e]_cplx -> PhoE_mobd[p]_cplx. MOBDtex_PhoE[e]_B, no gene assigned.
- PhoE_mobd[p]_cplx_R -> PhoE_mobd[e]_cplx_R. MOBDtex_PhoE[e]_F, no gene assigned.
- OmpF_mobd[e]_cplx -> OmpF_mobd[p]_cplx. MOBDtex_OmpF[e]_B, no gene assigned.
- OmpF_mobd[p]_cplx_R -> OmpF_mobd[e]_cplx_R. MOBDtex_OmpF[e]_F, no gene assigned.
- OmpN_mobd[e]_cplx -> OmpN_mobd[p]_cplx. MOBDtex_OmpN[e]_B, no gene assigned.
- OmpN_mobd[p]_cplx_R -> OmpN_mobd[e]_cplx_R. MOBDtex_OmpN[e]_F, no gene assigned.
- OmpC_mobd[e]_cplx -> OmpC_mobd[p]_cplx. MOBDtex_OmpC[e]_B, no gene assigned.
- OmpC_mobd[p]_cplx_R -> OmpC_mobd[e]_cplx_R. MOBDtex_OmpC[e]_F, no gene assigned.
- PbpC_mono_inact -> PbpC_mono + DM_PbpC_mono_ProtM_min_slack + DM_PbpC_mono_ProtM_max_slack. PbpC_DREC, no gene assigned.
- PbpC_mono + DM_PbpC_mono_ProtM_min_slack + 100000 DM_PbpC_mono_ProtM_max_slack ->. DM_PbpC_mono, no gene assigned.
- MrcB_mono_inact -> MrcB_mono + DM_MrcB_mono_ProtM_min_slack + DM_MrcB_mono_ProtM_max_slack. MrcB_DREC, no gene assigned.
- MrcB_mono + DM_MrcB_mono_ProtM_min_slack + 100000 DM_MrcB_mono_ProtM_max_slack ->. DM_MrcB_mono, no gene assigned.
- MrcA_mono_inact -> MrcA_mono + DM_MrcA_mono_ProtM_min_slack + DM_MrcA_mono_ProtM_max_slack. MrcA_DREC, no gene assigned.
- MrcA_mono + DM_MrcA_mono_ProtM_min_slack + 100000 DM_MrcA_mono_ProtM_max_slack ->. DM_MrcA_mono, no gene assigned.
- MrcB_uaagmda_cplx_2 -> MrcB_murein5p5p5p[p]_cplx_2. MPTG2_MrcB_B, no gene assigned.
- PbpC_uaagmda_cplx_2 -> PbpC_murein5p5p5p[p]_cplx. MPTG2_PbpC_B, no gene assigned.
- MrcA_uaagmda_cplx_2 -> MrcA_murein5p5p5p[p]_cplx_2. MPTG2_MrcA_B, no gene assigned.
- SsuA_SsuB_SsuC_mso3[p]_cplx -> SsuA_SsuB_SsuC_mso3_cplx. MSO3abcpp_SsuA_SsuB_SsuC[p]_B, no gene assigned.
- PhoE_mso3[e]_cplx -> PhoE_mso3[p]_cplx. MSO3tex_PhoE[e]_B, no gene assigned.
- PhoE_mso3[p]_cplx_R -> PhoE_mso3[e]_cplx_R. MSO3tex_PhoE[e]_F, no gene assigned.
- OmpF_mso3[e]_cplx -> OmpF_mso3[p]_cplx. MSO3tex_OmpF[e]_B, no gene assigned.
- OmpF_mso3[p]_cplx_R -> OmpF_mso3[e]_cplx_R. MSO3tex_OmpF[e]_F, no gene assigned.
- OmpN_mso3[e]_cplx -> OmpN_mso3[p]_cplx. MSO3tex_OmpN[e]_B, no gene assigned.
- OmpN_mso3[p]_cplx_R -> OmpN_mso3[e]_cplx_R. MSO3tex_OmpN[e]_F, no gene assigned.
- OmpC_mso3[e]_cplx -> OmpC_mso3[p]_cplx. MSO3tex_OmpC[e]_B, no gene assigned.
- OmpC_mso3[p]_cplx_R -> OmpC_mso3[e]_cplx_R. MSO3tex_OmpC[e]_F, no gene assigned.
- PhoE_n2o[e]_cplx -> PhoE_n2o[p]_cplx. N2Otex_PhoE[e]_B, no gene assigned.
- PhoE_n2o[p]_cplx_R -> PhoE_n2o[e]_cplx_R. N2Otex_PhoE[e]_F, no gene assigned.
- OmpF_n2o[e]_cplx -> OmpF_n2o[p]_cplx. N2Otex_OmpF[e]_B, no gene assigned.
- OmpF_n2o[p]_cplx_R -> OmpF_n2o[e]_cplx_R. N2Otex_OmpF[e]_F, no gene assigned.
- OmpN_n2o[e]_cplx -> OmpN_n2o[p]_cplx. N2Otex_OmpN[e]_B, no gene assigned.
- OmpN_n2o[p]_cplx_R -> OmpN_n2o[e]_cplx_R. N2Otex_OmpN[e]_F, no gene assigned.
- OmpC_n2o[e]_cplx -> OmpC_n2o[p]_cplx. N2Otex_OmpC[e]_B, no gene assigned.
- OmpC_n2o[p]_cplx_R -> OmpC_n2o[e]_cplx_R. N2Otex_OmpC[e]_F, no gene assigned.
- PhoE_nac[e]_cplx -> PhoE_nac[p]_cplx. NACtex_PhoE[e]_B, no gene assigned.
- PhoE_nac[p]_cplx_R -> PhoE_nac[e]_cplx_R. NACtex_PhoE[e]_F, no gene assigned.
- OmpF_nac[e]_cplx -> OmpF_nac[p]_cplx. NACtex_OmpF[e]_B, no gene assigned.
- OmpF_nac[p]_cplx_R -> OmpF_nac[e]_cplx_R. NACtex_OmpF[e]_F, no gene assigned.
- OmpN_nac[e]_cplx -> OmpN_nac[p]_cplx. NACtex_OmpN[e]_B, no gene assigned.
- OmpN_nac[p]_cplx_R -> OmpN_nac[e]_cplx_R. NACtex_OmpN[e]_F, no gene assigned.
- OmpC_nac[e]_cplx -> OmpC_nac[p]_cplx. NACtex_OmpC[e]_B, no gene assigned.
- OmpC_nac[p]_cplx_R -> OmpC_nac[e]_cplx_R. NACtex_OmpC[e]_F, no gene assigned.
- NuoN_NuoM_NuoL_NuoK_NuoJ_NuoI_NuoH_NuoG_NuoF_NuoE_NuoC_NuoB_NuoA_cplx_inact -> NuoN_NuoM_NuoL_NuoK_NuoJ_NuoI_NuoH_NuoG_NuoF_NuoE_NuoC_NuoB_NuoA_cplx + DM_NuoN_NuoM_NuoL_NuoK_NuoJ_NuoI_NuoH_NuoG_NuoF_NuoE_NuoC_NuoB_NuoA_cplx_ProtM_min_slack + DM_NuoN_NuoM_NuoL_NuoK_NuoJ_NuoI_NuoH_NuoG_NuoF_NuoE_NuoC_NuoB_NuoA_cplx_ProtM_max_slack. NuoN_NuoM_NuoL_NuoK_NuoJ_NuoI_NuoH_NuoG_NuoF_NuoE_NuoC_NuoB_NuoA_DREC, no gene assigned.
- NhaB_na1_cplx -> NhaB_na1[p]_cplx. NAt3_1p5pp_NhaB_B, no gene assigned.
- NhaB_mono_inact -> NhaB_mono + DM_NhaB_mono_ProtM_min_slack + DM_NhaB_mono_ProtM_max_slack. NhaB_DREC, no gene assigned.
- NhaB_mono + DM_NhaB_mono_ProtM_min_slack + 100000 DM_NhaB_mono_ProtM_max_slack ->. DM_NhaB_mono, no gene assigned.
- NhaA_na1_cplx -> NhaA_na1[p]_cplx. NAt3_2pp_NhaA_B, no gene assigned.
- NhaA_mono_inact -> NhaA_mono + DM_NhaA_mono_ProtM_min_slack + DM_NhaA_mono_ProtM_max_slack. NhaA_DREC, no gene assigned.
- NhaA_mono + DM_NhaA_mono_ProtM_min_slack + 100000 DM_NhaA_mono_ProtM_max_slack ->. DM_NhaA_mono, no gene assigned.
- Cmr_na1_cplx -> Cmr_na1[p]_cplx. NAt3pp_Cmr_B, no gene assigned.
- ChaA_na1_cplx -> ChaA_na1[p]_cplx. NAt3pp_ChaA_B, no gene assigned.
- PhoE_na1[e]_cplx -> PhoE_na1[p]_cplx. NAtex_PhoE[e]_B, no gene assigned.
- PhoE_na1[p]_cplx_R -> PhoE_na1[e]_cplx_R. NAtex_PhoE[e]_F, no gene assigned.
- OmpF_na1[e]_cplx -> OmpF_na1[p]_cplx. NAtex_OmpF[e]_B, no gene assigned.
- OmpF_na1[p]_cplx_R -> OmpF_na1[e]_cplx_R. NAtex_OmpF[e]_F, no gene assigned.
- OmpN_na1[e]_cplx -> OmpN_na1[p]_cplx. NAtex_OmpN[e]_B, no gene assigned.
- OmpN_na1[p]_cplx_R -> OmpN_na1[e]_cplx_R. NAtex_OmpN[e]_F, no gene assigned.
- OmpC_na1[e]_cplx -> OmpC_na1[p]_cplx. NAtex_OmpC[e]_B, no gene assigned.
- OmpC_na1[p]_cplx_R -> OmpC_na1[e]_cplx_R. NAtex_OmpC[e]_F, no gene assigned.
- PhoE_nh4[e]_cplx -> PhoE_nh4[p]_cplx. NH4tex_PhoE[e]_B, no gene assigned.
- PhoE_nh4[p]_cplx_R -> PhoE_nh4[e]_cplx_R. NH4tex_PhoE[e]_F, no gene assigned.
- OmpF_nh4[e]_cplx -> OmpF_nh4[p]_cplx. NH4tex_OmpF[e]_B, no gene assigned.
- OmpF_nh4[p]_cplx_R -> OmpF_nh4[e]_cplx_R. NH4tex_OmpF[e]_F, no gene assigned.
- OmpN_nh4[e]_cplx -> OmpN_nh4[p]_cplx. NH4tex_OmpN[e]_B, no gene assigned.
- OmpN_nh4[p]_cplx_R -> OmpN_nh4[e]_cplx_R. NH4tex_OmpN[e]_F, no gene assigned.
- OmpC_nh4[e]_cplx -> OmpC_nh4[p]_cplx. NH4tex_OmpC[e]_B, no gene assigned.
- OmpC_nh4[p]_cplx_R -> OmpC_nh4[e]_cplx_R. NH4tex_OmpC[e]_F, no gene assigned.
- AmtB_nh4[p]_cplx -> AmtB_nh4_cplx. NH4tpp_AmtB[p]_B, no gene assigned.
- AmtB_nh4_cplx_R -> AmtB_nh4[p]_cplx_R. NH4tpp_AmtB[p]_F, no gene assigned.
- NorV_mono + NorW_mono -> NorV_NorW_cplx. NorV_NorW_cplx_FORM, no gene assigned.
- H+ + NADH + 2 no + NorV_NorW_cplx -> NorV_NorW_no_cplx. NHFRBO_NorV_NorW_A, no gene assigned.
- NorV_NorW_no_cplx -> NorV_NorW_n2o_cplx. NHFRBO_NorV_NorW_B, no gene assigned.
- NorV_NorW_n2o_cplx -> H2O + NAD+ + n2o + NorV_NorW_cplx_inact. NHFRBO_NorV_NorW_C, no gene assigned.
- NorV_NorW_cplx_inact -> NorV_NorW_cplx + DM_NorV_NorW_cplx_ProtM_min_slack + DM_NorV_NorW_cplx_ProtM_max_slack. NorV_NorW_DREC, no gene assigned.
- NorV_NorW_cplx + DM_NorV_NorW_cplx_ProtM_min_slack + 100000 DM_NorV_NorW_cplx_ProtM_max_slack ->. DM_NorV_NorW_cplx, no gene assigned.
- FieF_ni2_cplx -> FieF_ni2[p]_cplx. NI2t3pp_FieF_B, no gene assigned.
- ZitB_ni2_cplx -> ZitB_ni2[p]_cplx. NI2t3pp_ZitB_B, no gene assigned.
- PhoE_ni2[e]_cplx -> PhoE_ni2[p]_cplx. NI2tex_PhoE[e]_B, no gene assigned.
- PhoE_ni2[p]_cplx_R -> PhoE_ni2[e]_cplx_R. NI2tex_PhoE[e]_F, no gene assigned.
- OmpF_ni2[e]_cplx -> OmpF_ni2[p]_cplx. NI2tex_OmpF[e]_B, no gene assigned.
- OmpF_ni2[p]_cplx_R -> OmpF_ni2[e]_cplx_R. NI2tex_OmpF[e]_F, no gene assigned.
- OmpN_ni2[e]_cplx -> OmpN_ni2[p]_cplx. NI2tex_OmpN[e]_B, no gene assigned.
- OmpN_ni2[p]_cplx_R -> OmpN_ni2[e]_cplx_R. NI2tex_OmpN[e]_F, no gene assigned.
- OmpC_ni2[e]_cplx -> OmpC_ni2[p]_cplx. NI2tex_OmpC[e]_B, no gene assigned.
- OmpC_ni2[p]_cplx_R -> OmpC_ni2[e]_cplx_R. NI2tex_OmpC[e]_F, no gene assigned.
- CorA_ni2[p]_cplx -> CorA_ni2_cplx. NI2tpp_CorA[p]_B, no gene assigned.
- NikA_mono + NikB_mono + NikC_mono + NikD_mono + NikE_mono -> NikA_NikB_NikC_NikD_NikE_cplx. NikA_NikB_NikC_NikD_NikE_cplx_FORM, no gene assigned.
- NikA_NikB_NikC_NikD_NikE_ni2[p]_cplx -> NikA_NikB_NikC_NikD_NikE_ni2_cplx. NI2uabcpp_NikA_NikB_NikC_NikD_NikE[p]_B, no gene assigned.
- PnuC_nmn[p]_cplx -> PnuC_nmn_cplx. NMNPtpp_PnuC[p]_B, no gene assigned.
- PhoE_nmn[e]_cplx -> PhoE_nmn[p]_cplx. NMNtex_PhoE[e]_B, no gene assigned.
- PhoE_nmn[p]_cplx_R -> PhoE_nmn[e]_cplx_R. NMNtex_PhoE[e]_F, no gene assigned.
- OmpF_nmn[e]_cplx -> OmpF_nmn[p]_cplx. NMNtex_OmpF[e]_B, no gene assigned.
- OmpF_nmn[p]_cplx_R -> OmpF_nmn[e]_cplx_R. NMNtex_OmpF[e]_F, no gene assigned.
- OmpN_nmn[e]_cplx -> OmpN_nmn[p]_cplx. NMNtex_OmpN[e]_B, no gene assigned.
- OmpN_nmn[p]_cplx_R -> OmpN_nmn[e]_cplx_R. NMNtex_OmpN[e]_F, no gene assigned.
- OmpC_nmn[e]_cplx -> OmpC_nmn[p]_cplx. NMNtex_OmpC[e]_B, no gene assigned.
- OmpC_nmn[p]_cplx_R -> OmpC_nmn[e]_cplx_R. NMNtex_OmpC[e]_F, no gene assigned.
- NarK_no2[p]_cplx -> NarK_no2_cplx. NO2t2rpp_NarK[p]_B, no gene assigned.
- NarK_no2_cplx_R -> NarK_no2[p]_cplx_R. NO2t2rpp_NarK[p]_F, no gene assigned.
- NirC_no2[p]_cplx -> NirC_no2_cplx. NO2t2rpp_NirC[p]_B, no gene assigned.
- NirC_no2_cplx_R -> NirC_no2[p]_cplx_R. NO2t2rpp_NirC[p]_F, no gene assigned.
- PhoE_no2[e]_cplx -> PhoE_no2[p]_cplx. NO2tex_PhoE[e]_B, no gene assigned.
- PhoE_no2[p]_cplx_R -> PhoE_no2[e]_cplx_R. NO2tex_PhoE[e]_F, no gene assigned.
- OmpF_no2[e]_cplx -> OmpF_no2[p]_cplx. NO2tex_OmpF[e]_B, no gene assigned.
- OmpF_no2[p]_cplx_R -> OmpF_no2[e]_cplx_R. NO2tex_OmpF[e]_F, no gene assigned.
- OmpN_no2[e]_cplx -> OmpN_no2[p]_cplx. NO2tex_OmpN[e]_B, no gene assigned.
- OmpN_no2[p]_cplx_R -> OmpN_no2[e]_cplx_R. NO2tex_OmpN[e]_F, no gene assigned.
- OmpC_no2[e]_cplx -> OmpC_no2[p]_cplx. NO2tex_OmpC[e]_B, no gene assigned.
- OmpC_no2[p]_cplx_R -> OmpC_no2[e]_cplx_R. NO2tex_OmpC[e]_F, no gene assigned.
- NapA_mono + NapB_mono + NapC_mono + NapG_mono + NapH_mono -> NapB_NapA_NapC_NapG_NapH_cplx. NapB_NapA_NapC_NapG_NapH_cplx_FORM, no gene assigned.
- NapB_NapA_NapC_NapG_NapH_no3[p]_cplx -> NapB_NapA_NapC_NapG_NapH_no2[p]_cplx. NO3R1bpp_NapB_NapA_NapC_NapG_NapH[p]_B, no gene assigned.
- NarV_NarW_NarY_NarZ_cplx_inact -> NarV_NarW_NarY_NarZ_cplx + DM_NarV_NarW_NarY_NarZ_cplx_ProtM_min_slack + DM_NarV_NarW_NarY_NarZ_cplx_ProtM_max_slack. NarV_NarW_NarY_NarZ[p]_DREC, no gene assigned.
- NarV_NarW_NarY_NarZ_cplx + DM_NarV_NarW_NarY_NarZ_cplx_ProtM_min_slack + 100000 DM_NarV_NarW_NarY_NarZ_cplx_ProtM_max_slack ->. DM_NarV_NarW_NarY_NarZ_cplx, no gene assigned.
- NarG_NarH_NarJ_NarI_cplx_inact -> NarG_NarH_NarJ_NarI_cplx + DM_NarG_NarH_NarJ_NarI_cplx_ProtM_min_slack + DM_NarG_NarH_NarJ_NarI_cplx_ProtM_max_slack. NarG_NarH_NarJ_NarI[p]_DREC, no gene assigned.
- NapA_mono + NapB_mono + NapC_mono -> NapB_NapA_NapC_cplx. NapB_NapA_NapC_cplx_FORM, no gene assigned.
- NapB_NapA_NapC_no3[p]_cplx -> NapB_NapA_NapC_no2[p]_cplx. NO3R2bpp_NapB_NapA_NapC[p]_B, no gene assigned.
- NarV_mono + NarW_mono + NarY_mono + NarZ_mono -> NarV_NarW_NarY_NarZ_cplx. NarV_NarW_NarY_NarZ_cplx_FORM, no gene assigned.
- NarK_no3[p]_cplx -> NarK_no3_cplx. NO3t7pp_NarK[p]_B, no gene assigned.
- NarU_no3[p]_cplx -> NarU_no3_cplx. NO3t7pp_NarU[p]_B, no gene assigned.
- PhoE_no3[e]_cplx -> PhoE_no3[p]_cplx. NO3tex_PhoE[e]_B, no gene assigned.
- PhoE_no3[p]_cplx_R -> PhoE_no3[e]_cplx_R. NO3tex_PhoE[e]_F, no gene assigned.
- OmpF_no3[e]_cplx -> OmpF_no3[p]_cplx. NO3tex_OmpF[e]_B, no gene assigned.
- OmpF_no3[p]_cplx_R -> OmpF_no3[e]_cplx_R. NO3tex_OmpF[e]_F, no gene assigned.
- OmpC_no3[e]_cplx -> OmpC_no3[p]_cplx. NO3tex_OmpC[e]_B, no gene assigned.
- OmpC_no3[p]_cplx_R -> OmpC_no3[e]_cplx_R. NO3tex_OmpC[e]_F, no gene assigned.
- OmpN_no3[e]_cplx -> OmpN_no3[p]_cplx. NO3tex_OmpN[e]_B, no gene assigned.
- OmpN_no3[p]_cplx_R -> OmpN_no3[e]_cplx_R. NO3tex_OmpN[e]_F, no gene assigned.
- PhoE_no[e]_cplx -> PhoE_no[p]_cplx. NOtex_PhoE[e]_B, no gene assigned.
- PhoE_no[p]_cplx_R -> PhoE_no[e]_cplx_R. NOtex_PhoE[e]_F, no gene assigned.
- OmpF_no[e]_cplx -> OmpF_no[p]_cplx. NOtex_OmpF[e]_B, no gene assigned.
- OmpF_no[p]_cplx_R -> OmpF_no[e]_cplx_R. NOtex_OmpF[e]_F, no gene assigned.
- OmpN_no[e]_cplx -> OmpN_no[p]_cplx. NOtex_OmpN[e]_B, no gene assigned.
- OmpN_no[p]_cplx_R -> OmpN_no[e]_cplx_R. NOtex_OmpN[e]_F, no gene assigned.
- OmpC_no[e]_cplx -> OmpC_no[p]_cplx. NOtex_OmpC[e]_B, no gene assigned.
- OmpC_no[p]_cplx_R -> OmpC_no[e]_cplx_R. NOtex_OmpC[e]_F, no gene assigned.
- UshA_xmp[p]_cplx -> UshA_xtsn[p]_cplx. NTD10pp_UshA[p]_B, no gene assigned.
- AphA_xmp[p]_cplx -> AphA_xtsn[p]_cplx. NTD10pp_AphA[p]_B, no gene assigned.
- AphA_imp[p]_cplx -> AphA_ins[p]_cplx. NTD11pp_AphA[p]_B, no gene assigned.
- UshA_imp[p]_cplx -> UshA_ins[p]_cplx. NTD11pp_UshA[p]_B, no gene assigned.
- UshA_dimp[p]_cplx -> UshA_din[p]_cplx. NTD12pp_UshA[p]_B, no gene assigned.
- AphA_dimp[p]_cplx -> AphA_din[p]_cplx. NTD12pp_AphA[p]_B, no gene assigned.
- UshA_dump[p]_cplx -> UshA_duri[p]_cplx. NTD1pp_UshA[p]_B, no gene assigned.
- AphA_dump[p]_cplx -> AphA_duri[p]_cplx. NTD1pp_AphA[p]_B, no gene assigned.
- AphA_ump[p]_cplx -> AphA_uri[p]_cplx. NTD2pp_AphA[p]_B, no gene assigned.
- UshA_ump[p]_cplx -> UshA_uri[p]_cplx. NTD2pp_UshA[p]_B, no gene assigned.
- UshA_dcmp[p]_cplx -> UshA_dcyt[p]_cplx. NTD3pp_UshA[p]_B, no gene assigned.
- AphA_dcmp[p]_cplx -> AphA_dcyt[p]_cplx. NTD3pp_AphA[p]_B, no gene assigned.
- AphA_cmp[p]_cplx -> AphA_cytd[p]_cplx. NTD4pp_AphA[p]_B, no gene assigned.
- UshA_cmp[p]_cplx -> UshA_cytd[p]_cplx. NTD4pp_UshA[p]_B, no gene assigned.
- UshA_dtmp[p]_cplx -> UshA_thymd[p]_cplx. NTD5pp_UshA[p]_B, no gene assigned.
- AphA_dtmp[p]_cplx -> AphA_thymd[p]_cplx. NTD5pp_AphA[p]_B, no gene assigned.
- AphA_damp[p]_cplx -> AphA_dad-2[p]_cplx. NTD6pp_AphA[p]_B, no gene assigned.
- UshA_damp[p]_cplx -> UshA_dad-2[p]_cplx. NTD6pp_UshA[p]_B, no gene assigned.
- UshA_amp[p]_cplx -> UshA_adn[p]_cplx. NTD7pp_UshA[p]_B, no gene assigned.
- AphA_amp[p]_cplx -> AphA_adn[p]_cplx. NTD7pp_AphA[p]_B, no gene assigned.
- UshA_dgmp[p]_cplx -> UshA_dgsn[p]_cplx. NTD8pp_UshA[p]_B, no gene assigned.
- AphA_dgmp[p]_cplx -> AphA_dgsn[p]_cplx. NTD8pp_AphA[p]_B, no gene assigned.
- AphA_gmp[p]_cplx -> AphA_gsn[p]_cplx. NTD9pp_AphA[p]_B, no gene assigned.
- UshA_gmp[p]_cplx -> UshA_gsn[p]_cplx. NTD9pp_UshA[p]_B, no gene assigned.
- AppA_gtp[p]_cplx -> AppA_gdp[p]_cplx. NTP3pp_AppA[p]_B, no gene assigned.
- NirB_mono + NirD_mono -> NirB_NirD_cplx. NirB_NirD_cplx_FORM, no gene assigned.
- 5 H+ + 3 NADH + no2 + NirB_NirD_cplx -> NirB_NirD_no2_cplx. NTRIR2x_NirB_NirD_A, no gene assigned.
- NirB_NirD_no2_cplx -> NirB_NirD_nh4_cplx. NTRIR2x_NirB_NirD_B, no gene assigned.
- NirB_NirD_nh4_cplx -> 2 H2O + 3 NAD+ + Ammonium + NirB_NirD_cplx_inact. NTRIR2x_NirB_NirD_C, no gene assigned.
- NirB_NirD_cplx_inact -> NirB_NirD_cplx + DM_NirB_NirD_cplx_ProtM_min_slack + DM_NirB_NirD_cplx_ProtM_max_slack. NirB_NirD_DREC, no gene assigned.
- NirB_NirD_cplx + DM_NirB_NirD_cplx_ProtM_min_slack + 100000 DM_NirB_NirD_cplx_ProtM_max_slack ->. DM_NirB_NirD_cplx, no gene assigned.
- NrfA_NrfB_NrfC_NrfD_no2[p]_cplx -> NrfA_NrfB_NrfC_NrfD_nh4[p]_cplx. NTRIR3pp_NrfA_NrfB_NrfC_NrfD[p]_B, no gene assigned.
- NrfA_mono + NrfB_mono + NrfC_mono + NrfD_mono -> NrfA_NrfB_NrfC_NrfD_cplx. NrfA_NrfB_NrfC_NrfD_cplx_FORM, no gene assigned.
- NrfA_NrfB_NrfC_NrfD_no2[p]_cplx_2 -> NrfA_NrfB_NrfC_NrfD_nh4[p]_cplx_2. NTRIR4pp_NrfA_NrfB_NrfC_NrfD[p]_B, no gene assigned.
- RfaL_o16a4und[p]_cplx -> RfaL_o16a4colipa[p]_cplx. O16A4Lpp_RfaL[p]_B, no gene assigned.
- WbbH_Cld_o16aund[p]_cplx -> WbbH_Cld_o16a2und[p]_cplx. O16AP1pp_WbbH_Cld[p]_B, no gene assigned.
- WbbH_Cld_o16a2und[p]_cplx_2 -> WbbH_Cld_o16a3und[p]_cplx. O16AP2pp_WbbH_Cld[p]_B, no gene assigned.
- Cld_mono + WbbH_mono -> WbbH_Cld_cplx. WbbH_Cld_cplx_FORM, no gene assigned.
- WbbH_Cld_o16a3und[p]_cplx_2 -> WbbH_Cld_o16a4und[p]_cplx. O16AP3pp_WbbH_Cld[p]_B, no gene assigned.
- RfbX_mono_inact -> RfbX_mono + DM_RfbX_mono_ProtM_min_slack + DM_RfbX_mono_ProtM_max_slack. RfbX_DREC, no gene assigned.
- RfbX_mono + DM_RfbX_mono_ProtM_min_slack + 100000 DM_RfbX_mono_ProtM_max_slack ->. DM_RfbX_mono, no gene assigned.
- RfbX_mono + O16 antigen undecaprenyl diphosphate -> RfbX_o16aund_cplx. O16AUNDtpp_RfbX_A, no gene assigned.
- RfbX_o16aund_cplx -> RfbX_o16aund[p]_cplx. O16AUNDtpp_RfbX_B, no gene assigned.
- PhoE_o2s[e]_cplx -> PhoE_o2s[p]_cplx. O2Stex_PhoE[e]_B, no gene assigned.
- PhoE_o2s[p]_cplx_R -> PhoE_o2s[e]_cplx_R. O2Stex_PhoE[e]_F, no gene assigned.
- OmpF_o2s[e]_cplx -> OmpF_o2s[p]_cplx. O2Stex_OmpF[e]_B, no gene assigned.
- OmpF_o2s[p]_cplx_R -> OmpF_o2s[e]_cplx_R. O2Stex_OmpF[e]_F, no gene assigned.
- OmpN_o2s[e]_cplx -> OmpN_o2s[p]_cplx. O2Stex_OmpN[e]_B, no gene assigned.
- OmpN_o2s[p]_cplx_R -> OmpN_o2s[e]_cplx_R. O2Stex_OmpN[e]_F, no gene assigned.
- OmpC_o2s[e]_cplx -> OmpC_o2s[p]_cplx. O2Stex_OmpC[e]_B, no gene assigned.
- OmpC_o2s[p]_cplx_R -> OmpC_o2s[e]_cplx_R. O2Stex_OmpC[e]_F, no gene assigned.
- PhoE_o2[e]_cplx -> PhoE_o2[p]_cplx. O2tex_PhoE[e]_B, no gene assigned.
- PhoE_o2[p]_cplx_R -> PhoE_o2[e]_cplx_R. O2tex_PhoE[e]_F, no gene assigned.
- OmpF_o2[e]_cplx -> OmpF_o2[p]_cplx. O2tex_OmpF[e]_B, no gene assigned.
- OmpF_o2[p]_cplx_R -> OmpF_o2[e]_cplx_R. O2tex_OmpF[e]_F, no gene assigned.
- OmpN_o2[e]_cplx -> OmpN_o2[p]_cplx. O2tex_OmpN[e]_B, no gene assigned.
- OmpN_o2[p]_cplx_R -> OmpN_o2[e]_cplx_R. O2tex_OmpN[e]_F, no gene assigned.
- OmpC_o2[e]_cplx -> OmpC_o2[p]_cplx. O2tex_OmpC[e]_B, no gene assigned.
- OmpC_o2[p]_cplx_R -> OmpC_o2[e]_cplx_R. O2tex_OmpC[e]_F, no gene assigned.
- FadL_ocdca[e]_cplx -> FadL_ocdca[p]_cplx. OCDCAtexi_FadL[e]_B, no gene assigned.
- FadL_ocdcea[e]_cplx -> FadL_ocdcea[p]_cplx. OCDCEAtexi_FadL[e]_B, no gene assigned.
- PhoE_octa[e]_cplx -> PhoE_octa[p]_cplx. OCTAtex_PhoE[e]_B, no gene assigned.
- PhoE_octa[p]_cplx_R -> PhoE_octa[e]_cplx_R. OCTAtex_PhoE[e]_F, no gene assigned.
- OmpF_octa[e]_cplx -> OmpF_octa[p]_cplx. OCTAtex_OmpF[e]_B, no gene assigned.
- OmpF_octa[p]_cplx_R -> OmpF_octa[e]_cplx_R. OCTAtex_OmpF[e]_F, no gene assigned.
- OmpN_octa[e]_cplx -> OmpN_octa[p]_cplx. OCTAtex_OmpN[e]_B, no gene assigned.
- OmpN_octa[p]_cplx_R -> OmpN_octa[e]_cplx_R. OCTAtex_OmpN[e]_F, no gene assigned.
- OmpC_octa[e]_cplx -> OmpC_octa[p]_cplx. OCTAtex_OmpC[e]_B, no gene assigned.
- OmpC_octa[p]_cplx_R -> OmpC_octa[e]_cplx_R. OCTAtex_OmpC[e]_F, no gene assigned.
- ArgT_mono + HisM_mono + HisP_mono + HisQ_mono -> ArgT_HisM_HisP_HisQ_cplx. ArgT_HisM_HisP_HisQ_cplx_FORM, no gene assigned.
- ArgT_HisM_HisP_HisQ_orn[p]_cplx -> ArgT_HisM_HisP_HisQ_orn_cplx. ORNabcpp_ArgT_HisM_HisP_HisQ[p]_B, no gene assigned.
- PhoE_orn[e]_cplx -> PhoE_orn[p]_cplx. ORNtex_PhoE[e]_B, no gene assigned.
- PhoE_orn[p]_cplx_R -> PhoE_orn[e]_cplx_R. ORNtex_PhoE[e]_F, no gene assigned.
- OmpF_orn[e]_cplx -> OmpF_orn[p]_cplx. ORNtex_OmpF[e]_B, no gene assigned.
- OmpF_orn[p]_cplx_R -> OmpF_orn[e]_cplx_R. ORNtex_OmpF[e]_F, no gene assigned.
- OmpN_orn[e]_cplx -> OmpN_orn[p]_cplx. ORNtex_OmpN[e]_B, no gene assigned.
- OmpN_orn[p]_cplx_R -> OmpN_orn[e]_cplx_R. ORNtex_OmpN[e]_F, no gene assigned.
- OmpC_orn[e]_cplx -> OmpC_orn[p]_cplx. ORNtex_OmpC[e]_B, no gene assigned.
- OmpC_orn[p]_cplx_R -> OmpC_orn[e]_cplx_R. ORNtex_OmpC[e]_F, no gene assigned.
- DctA_orot[p]_cplx -> DctA_orot_cplx. OROTt2_2pp_DctA[p]_B, no gene assigned.
- OmpN_orot[e]_cplx -> OmpN_orot[p]_cplx. OROTtex_OmpN[e]_B, no gene assigned.
- OmpN_orot[p]_cplx_R -> OmpN_orot[e]_cplx_R. OROTtex_OmpN[e]_F, no gene assigned.
- OmpF_orot[e]_cplx -> OmpF_orot[p]_cplx. OROTtex_OmpF[e]_B, no gene assigned.
- OmpF_orot[p]_cplx_R -> OmpF_orot[e]_cplx_R. OROTtex_OmpF[e]_F, no gene assigned.
- PhoE_orot[e]_cplx -> PhoE_orot[p]_cplx. OROTtex_PhoE[e]_B, no gene assigned.
- PhoE_orot[p]_cplx_R -> PhoE_orot[e]_cplx_R. OROTtex_PhoE[e]_F, no gene assigned.
- OmpC_orot[e]_cplx -> OmpC_orot[p]_cplx. OROTtex_OmpC[e]_B, no gene assigned.
- OmpC_orot[p]_cplx_R -> OmpC_orot[e]_cplx_R. OROTtex_OmpC[e]_F, no gene assigned.
- PhoE_pacald[e]_cplx -> PhoE_pacald[p]_cplx. PACALDtex_PhoE[e]_B, no gene assigned.
- PhoE_pacald[p]_cplx_R -> PhoE_pacald[e]_cplx_R. PACALDtex_PhoE[e]_F, no gene assigned.
- OmpF_pacald[e]_cplx -> OmpF_pacald[p]_cplx. PACALDtex_OmpF[e]_B, no gene assigned.
- OmpF_pacald[p]_cplx_R -> OmpF_pacald[e]_cplx_R. PACALDtex_OmpF[e]_F, no gene assigned.
- OmpN_pacald[e]_cplx -> OmpN_pacald[p]_cplx. PACALDtex_OmpN[e]_B, no gene assigned.
- OmpN_pacald[p]_cplx_R -> OmpN_pacald[e]_cplx_R. PACALDtex_OmpN[e]_F, no gene assigned.
- OmpC_pacald[e]_cplx -> OmpC_pacald[p]_cplx. PACALDtex_OmpC[e]_B, no gene assigned.
- OmpC_pacald[p]_cplx_R -> OmpC_pacald[e]_cplx_R. PACALDtex_OmpC[e]_F, no gene assigned.
- PgpB_pa120[p]_cplx -> PgpB_12dgr120[p]_cplx. PAPA120pp_PgpB[p]_B, no gene assigned.
- PgpB_pa140[p]_cplx -> PgpB_12dgr140[p]_cplx. PAPA140pp_PgpB[p]_B, no gene assigned.
- PgpB_pa141[p]_cplx -> PgpB_12dgr141[p]_cplx. PAPA141pp_PgpB[p]_B, no gene assigned.
- PgpB_pa160[p]_cplx -> PgpB_12dgr160[p]_cplx. PAPA160pp_PgpB[p]_B, no gene assigned.
- PgpB_pa161[p]_cplx -> PgpB_12dgr161[p]_cplx. PAPA161pp_PgpB[p]_B, no gene assigned.
- PgpB_pa180[p]_cplx -> PgpB_12dgr180[p]_cplx. PAPA180pp_PgpB[p]_B, no gene assigned.
- PgpB_pa181[p]_cplx -> PgpB_12dgr181[p]_cplx. PAPA181pp_PgpB[p]_B, no gene assigned.
- CysH_mono + TrxA_mono -> CysH_TrxA_cplx. CysH_TrxA_cplx_FORM, no gene assigned.
- PdxA_mono + PdxJ_mono -> PdxA_PdxJ_cplx. PdxA_PdxJ_cplx_FORM, no gene assigned.
- TynA_peamn[p]_cplx -> TynA_pacald[p]_cplx. PEAMNOpp_TynA[p]_B, no gene assigned.
- PhoE_peamn[e]_cplx -> PhoE_peamn[p]_cplx. PEAMNtex_PhoE[e]_B, no gene assigned.
- PhoE_peamn[p]_cplx_R -> PhoE_peamn[e]_cplx_R. PEAMNtex_PhoE[e]_F, no gene assigned.
- OmpF_peamn[e]_cplx -> OmpF_peamn[p]_cplx. PEAMNtex_OmpF[e]_B, no gene assigned.
- OmpF_peamn[p]_cplx_R -> OmpF_peamn[e]_cplx_R. PEAMNtex_OmpF[e]_F, no gene assigned.
- OmpN_peamn[e]_cplx -> OmpN_peamn[p]_cplx. PEAMNtex_OmpN[e]_B, no gene assigned.
- OmpN_peamn[p]_cplx_R -> OmpN_peamn[e]_cplx_R. PEAMNtex_OmpN[e]_F, no gene assigned.
- OmpC_peamn[e]_cplx -> OmpC_peamn[p]_cplx. PEAMNtex_OmpC[e]_B, no gene assigned.
- OmpC_peamn[p]_cplx_R -> OmpC_peamn[e]_cplx_R. PEAMNtex_OmpC[e]_F, no gene assigned.
- EptB_lipa[p]_cplx -> EptB_12dgr161[p]_cplx. PETNT161pp_EptB[p]_B, no gene assigned.
- EptB_lipa[p]_cplx_2 -> EptB_12dgr181[p]_cplx. PETNT181pp_EptB[p]_B, no gene assigned.
- PflC_mono + PflD_mono -> PflD_PflC_cplx. PflD_PflC_cplx_FORM, no gene assigned.
- PgpB_pgp120[p]_cplx -> PgpB_pg120[p]_cplx. PGPP120pp_PgpB[p]_B, no gene assigned.
- PgpA_pgp120[p]_cplx -> PgpA_pg120[p]_cplx. PGPP120pp_PgpA[p]_B, no gene assigned.
- PgpB_pgp140[p]_cplx -> PgpB_pg140[p]_cplx. PGPP140pp_PgpB[p]_B, no gene assigned.
- PgpA_pgp140[p]_cplx -> PgpA_pg140[p]_cplx. PGPP140pp_PgpA[p]_B, no gene assigned.
- PgpA_pgp141[p]_cplx -> PgpA_pg141[p]_cplx. PGPP141pp_PgpA[p]_B, no gene assigned.
- PgpB_pgp141[p]_cplx -> PgpB_pg141[p]_cplx. PGPP141pp_PgpB[p]_B, no gene assigned.
- PgpA_pgp160[p]_cplx -> PgpA_pg160[p]_cplx. PGPP160pp_PgpA[p]_B, no gene assigned.
- PgpB_pgp160[p]_cplx -> PgpB_pg160[p]_cplx. PGPP160pp_PgpB[p]_B, no gene assigned.
- PgpB_pgp161[p]_cplx -> PgpB_pg161[p]_cplx. PGPP161pp_PgpB[p]_B, no gene assigned.
- PgpA_pgp161[p]_cplx -> PgpA_pg161[p]_cplx. PGPP161pp_PgpA[p]_B, no gene assigned.
- PgpB_pgp180[p]_cplx -> PgpB_pg180[p]_cplx. PGPP180pp_PgpB[p]_B, no gene assigned.
- PgpA_pgp180[p]_cplx -> PgpA_pg180[p]_cplx. PGPP180pp_PgpA[p]_B, no gene assigned.
- PgpA_pgp181[p]_cplx -> PgpA_pg181[p]_cplx. PGPP181pp_PgpA[p]_B, no gene assigned.
- PgpB_pgp181[p]_cplx -> PgpB_pg181[p]_cplx. PGPP181pp_PgpB[p]_B, no gene assigned.
- CcmA_mono + CcmB_mono + CcmC_mono -> CcmA_CcmB_CcmC_cplx. CcmA_CcmB_CcmC_cplx_FORM, no gene assigned.
- CcmA_CcmB_CcmC_cplx + DM_CcmA_CcmB_CcmC_cplx_ProtM_min_slack + 100000 DM_CcmA_CcmB_CcmC_cplx_ProtM_max_slack ->. DM_CcmA_CcmB_CcmC_cplx, no gene assigned.
- CcmA_CcmB_CcmC_cplx_inact -> CcmA_CcmB_CcmC_cplx + DM_CcmA_CcmB_CcmC_cplx_ProtM_min_slack + DM_CcmA_CcmB_CcmC_cplx_ProtM_max_slack. CcmA_CcmB_CcmC_DREC, no gene assigned.
- PheP_phe-L[p]_cplx -> PheP_phe-L_cplx. PHEt2rpp_PheP[p]_B, no gene assigned.
- PheP_phe-L_cplx_R -> PheP_phe-L[p]_cplx_R. PHEt2rpp_PheP[p]_F, no gene assigned.
- AroP_phe-L[p]_cplx -> AroP_phe-L_cplx. PHEt2rpp_AroP[p]_B, no gene assigned.
- AroP_phe-L_cplx_R -> AroP_phe-L[p]_cplx_R. PHEt2rpp_AroP[p]_F, no gene assigned.
- PhoE_phe-L[e]_cplx -> PhoE_phe-L[p]_cplx. PHEtex_PhoE[e]_B, no gene assigned.
- PhoE_phe-L[p]_cplx_R -> PhoE_phe-L[e]_cplx_R. PHEtex_PhoE[e]_F, no gene assigned.
- OmpF_phe-L[e]_cplx -> OmpF_phe-L[p]_cplx. PHEtex_OmpF[e]_B, no gene assigned.
- OmpF_phe-L[p]_cplx_R -> OmpF_phe-L[e]_cplx_R. PHEtex_OmpF[e]_F, no gene assigned.
- OmpN_phe-L[e]_cplx -> OmpN_phe-L[p]_cplx. PHEtex_OmpN[e]_B, no gene assigned.
- OmpN_phe-L[p]_cplx_R -> OmpN_phe-L[e]_cplx_R. PHEtex_OmpN[e]_F, no gene assigned.
- OmpC_phe-L[e]_cplx -> OmpC_phe-L[p]_cplx. PHEtex_OmpC[e]_B, no gene assigned.
- OmpC_phe-L[p]_cplx_R -> OmpC_phe-L[e]_cplx_R. PHEtex_OmpC[e]_F, no gene assigned.
- AppA_minohp[p]_cplx -> AppA_inost[p]_cplx. PHYTSpp_AppA[p]_B, no gene assigned.
- PitB_pi[p]_cplx -> PitB_pi_cplx. PIt2rpp_PitB[p]_B, no gene assigned.
- PitB_pi_cplx_R -> PitB_pi[p]_cplx_R. PIt2rpp_PitB[p]_F, no gene assigned.
- PitA_pi[p]_cplx -> PitA_pi_cplx. PIt2rpp_PitA[p]_B, no gene assigned.
- PitA_pi_cplx_R -> PitA_pi[p]_cplx_R. PIt2rpp_PitA[p]_F, no gene assigned.
- PhoE_pi[e]_cplx -> PhoE_pi[p]_cplx. PItex_PhoE[e]_B, no gene assigned.
- PhoE_pi[p]_cplx_R -> PhoE_pi[e]_cplx_R. PItex_PhoE[e]_F, no gene assigned.
- OmpF_pi[e]_cplx -> OmpF_pi[p]_cplx. PItex_OmpF[e]_B, no gene assigned.
- OmpF_pi[p]_cplx_R -> OmpF_pi[e]_cplx_R. PItex_OmpF[e]_F, no gene assigned.
- OmpN_pi[e]_cplx -> OmpN_pi[p]_cplx. PItex_OmpN[e]_B, no gene assigned.
- OmpN_pi[p]_cplx_R -> OmpN_pi[e]_cplx_R. PItex_OmpN[e]_F, no gene assigned.
- OmpC_pi[e]_cplx -> OmpC_pi[p]_cplx. PItex_OmpC[e]_B, no gene assigned.
- OmpC_pi[p]_cplx_R -> OmpC_pi[e]_cplx_R. PItex_OmpC[e]_F, no gene assigned.
- PstA_PstB_PstC_PstS_pi[p]_cplx -> PstA_PstB_PstC_PstS_adp_cplx. PIuabcpp_PstA_PstB_PstC_PstS[p]_B, no gene assigned.
- PldA_pa120[p]_cplx -> PldA_2ddecg3p[p]_cplx. PLIPA1A120pp_PldA[p]_B, no gene assigned.
- PldA_pa140[p]_cplx -> PldA_2tdecg3p[p]_cplx. PLIPA1A140pp_PldA[p]_B, no gene assigned.
- PldA_pa141[p]_cplx -> PldA_2tdec7eg3p[p]_cplx. PLIPA1A141pp_PldA[p]_B, no gene assigned.
- PldA_pa160[p]_cplx -> PldA_2hdecg3p[p]_cplx. PLIPA1A160pp_PldA[p]_B, no gene assigned.
- PldA_pa161[p]_cplx -> PldA_2hdec9eg3p[p]_cplx. PLIPA1A161pp_PldA[p]_B, no gene assigned.
- PldA_pa180[p]_cplx -> PldA_2odecg3p[p]_cplx. PLIPA1A180pp_PldA[p]_B, no gene assigned.
- PldA_pa181[p]_cplx -> PldA_2odec11eg3p[p]_cplx. PLIPA1A181pp_PldA[p]_B, no gene assigned.
- PldA_pe120[p]_cplx -> PldA_2agpe120[p]_cplx. PLIPA1E120pp_PldA[p]_B, no gene assigned.
- PldA_pe140[p]_cplx -> PldA_2agpe140[p]_cplx. PLIPA1E140pp_PldA[p]_B, no gene assigned.
- PldA_pe141[p]_cplx -> PldA_2agpe141[p]_cplx. PLIPA1E141pp_PldA[p]_B, no gene assigned.
- PldA_pe160[p]_cplx -> PldA_2agpe160[p]_cplx. PLIPA1E160pp_PldA[p]_B, no gene assigned.
- PldA_pe161[p]_cplx -> PldA_2agpe161[p]_cplx. PLIPA1E161pp_PldA[p]_B, no gene assigned.
- PldA_pe180[p]_cplx -> PldA_2agpe180[p]_cplx. PLIPA1E180pp_PldA[p]_B, no gene assigned.
- PldA_pe181[p]_cplx -> PldA_2agpe181[p]_cplx. PLIPA1E181pp_PldA[p]_B, no gene assigned.
- PldA_pg120[p]_cplx -> PldA_2agpg120[p]_cplx. PLIPA1G120pp_PldA[p]_B, no gene assigned.
- PldA_pg140[p]_cplx -> PldA_2agpg140[p]_cplx. PLIPA1G140pp_PldA[p]_B, no gene assigned.
- PldA_pg141[p]_cplx -> PldA_2agpg141[p]_cplx. PLIPA1G141pp_PldA[p]_B, no gene assigned.
- PldA_pg160[p]_cplx -> PldA_2agpg160[p]_cplx. PLIPA1G160pp_PldA[p]_B, no gene assigned.
- PldA_pg161[p]_cplx -> PldA_2agpg161[p]_cplx. PLIPA1G161pp_PldA[p]_B, no gene assigned.
- PldA_pg180[p]_cplx -> PldA_2agpg180[p]_cplx. PLIPA1G180pp_PldA[p]_B, no gene assigned.
- PldA_pg181[p]_cplx -> PldA_2agpg181[p]_cplx. PLIPA1G181pp_PldA[p]_B, no gene assigned.
- PldA_pa120[p]_cplx_2 -> PldA_1ddecg3p[p]_cplx. PLIPA2A120pp_PldA[p]_B, no gene assigned.
- PldA_pa140[p]_cplx_2 -> PldA_1tdecg3p[p]_cplx. PLIPA2A140pp_PldA[p]_B, no gene assigned.
- PldA_pa141[p]_cplx_2 -> PldA_1tdec7eg3p[p]_cplx. PLIPA2A141pp_PldA[p]_B, no gene assigned.
- PldA_pa160[p]_cplx_2 -> PldA_1hdecg3p[p]_cplx. PLIPA2A160pp_PldA[p]_B, no gene assigned.
- PldA_pa161[p]_cplx_2 -> PldA_1hdec9eg3p[p]_cplx. PLIPA2A161pp_PldA[p]_B, no gene assigned.
- PldA_pa180[p]_cplx_2 -> PldA_1odecg3p[p]_cplx. PLIPA2A180pp_PldA[p]_B, no gene assigned.
- PldA_pa181[p]_cplx_2 -> PldA_1odec11eg3p[p]_cplx. PLIPA2A181pp_PldA[p]_B, no gene assigned.
- PldA_pe120[p]_cplx_2 -> PldA_1agpe120[p]_cplx. PLIPA2E120pp_PldA[p]_B, no gene assigned.
- PldA_pe140[p]_cplx_2 -> PldA_1agpe140[p]_cplx. PLIPA2E140pp_PldA[p]_B, no gene assigned.
- PldA_pe141[p]_cplx_2 -> PldA_1agpe141[p]_cplx. PLIPA2E141pp_PldA[p]_B, no gene assigned.
- PldA_pe160[p]_cplx_2 -> PldA_1agpe160[p]_cplx. PLIPA2E160pp_PldA[p]_B, no gene assigned.
- PldA_pe161[p]_cplx_2 -> PldA_1agpe161[p]_cplx. PLIPA2E161pp_PldA[p]_B, no gene assigned.
- PldA_pe180[p]_cplx_2 -> PldA_1agpe180[p]_cplx. PLIPA2E180pp_PldA[p]_B, no gene assigned.
- PldA_pe181[p]_cplx_2 -> PldA_1agpe181[p]_cplx. PLIPA2E181pp_PldA[p]_B, no gene assigned.
- PldA_pg120[p]_cplx_2 -> PldA_1agpg120[p]_cplx. PLIPA2G120pp_PldA[p]_B, no gene assigned.
- PldA_pg140[p]_cplx_2 -> PldA_1agpg140[p]_cplx. PLIPA2G140pp_PldA[p]_B, no gene assigned.
- PldA_pg141[p]_cplx_2 -> PldA_1agpg141[p]_cplx. PLIPA2G141pp_PldA[p]_B, no gene assigned.
- PldA_pg160[p]_cplx_2 -> PldA_1agpg160[p]_cplx. PLIPA2G160pp_PldA[p]_B, no gene assigned.
- PldA_pg161[p]_cplx_2 -> PldA_1agpg161[p]_cplx. PLIPA2G161pp_PldA[p]_B, no gene assigned.
- PldA_pg180[p]_cplx_2 -> PldA_1agpg180[p]_cplx. PLIPA2G180pp_PldA[p]_B, no gene assigned.
- PldA_pg181[p]_cplx_2 -> PldA_1agpg181[p]_cplx. PLIPA2G181pp_PldA[p]_B, no gene assigned.
- PanF_pnto-R[p]_cplx -> PanF_pnto-R_cplx. PNTOt4pp_PanF[p]_B, no gene assigned.
- PhoE_pnto-R[e]_cplx -> PhoE_pnto-R[p]_cplx. PNTOtex_PhoE[e]_B, no gene assigned.
- PhoE_pnto-R[p]_cplx_R -> PhoE_pnto-R[e]_cplx_R. PNTOtex_PhoE[e]_F, no gene assigned.
- OmpF_pnto-R[e]_cplx -> OmpF_pnto-R[p]_cplx. PNTOtex_OmpF[e]_B, no gene assigned.
- OmpF_pnto-R[p]_cplx_R -> OmpF_pnto-R[e]_cplx_R. PNTOtex_OmpF[e]_F, no gene assigned.
- OmpN_pnto-R[e]_cplx -> OmpN_pnto-R[p]_cplx. PNTOtex_OmpN[e]_B, no gene assigned.
- OmpN_pnto-R[p]_cplx_R -> OmpN_pnto-R[e]_cplx_R. PNTOtex_OmpN[e]_F, no gene assigned.
- OmpC_pnto-R[e]_cplx -> OmpC_pnto-R[p]_cplx. PNTOtex_OmpC[e]_B, no gene assigned.
- OmpC_pnto-R[p]_cplx_R -> OmpC_pnto-R[e]_cplx_R. PNTOtex_OmpC[e]_F, no gene assigned.
- PhoE_ppal[e]_cplx -> PhoE_ppal[p]_cplx. PPALtex_PhoE[e]_B, no gene assigned.
- PhoE_ppal[p]_cplx_R -> PhoE_ppal[e]_cplx_R. PPALtex_PhoE[e]_F, no gene assigned.
- OmpF_ppal[e]_cplx -> OmpF_ppal[p]_cplx. PPALtex_OmpF[e]_B, no gene assigned.
- OmpF_ppal[p]_cplx_R -> OmpF_ppal[e]_cplx_R. PPALtex_OmpF[e]_F, no gene assigned.
- OmpN_ppal[e]_cplx -> OmpN_ppal[p]_cplx. PPALtex_OmpN[e]_B, no gene assigned.
- OmpN_ppal[p]_cplx_R -> OmpN_ppal[e]_cplx_R. PPALtex_OmpN[e]_F, no gene assigned.
- OmpC_ppal[e]_cplx -> OmpC_ppal[p]_cplx. PPALtex_OmpC[e]_B, no gene assigned.
- OmpC_ppal[p]_cplx_R -> OmpC_ppal[e]_cplx_R. PPALtex_OmpC[e]_F, no gene assigned.
- PutP_ppa[p]_cplx -> PutP_ppa_cplx. PPAt4pp_PutP[p]_B, no gene assigned.
- OmpN_ppa[e]_cplx -> OmpN_ppa[p]_cplx. PPAtex_OmpN[e]_B, no gene assigned.
- OmpN_ppa[p]_cplx_R -> OmpN_ppa[e]_cplx_R. PPAtex_OmpN[e]_F, no gene assigned.
- OmpF_ppa[e]_cplx -> OmpF_ppa[p]_cplx. PPAtex_OmpF[e]_B, no gene assigned.
- OmpF_ppa[p]_cplx_R -> OmpF_ppa[e]_cplx_R. PPAtex_OmpF[e]_F, no gene assigned.
- OmpC_ppa[e]_cplx -> OmpC_ppa[p]_cplx. PPAtex_OmpC[e]_B, no gene assigned.
- OmpC_ppa[p]_cplx_R -> OmpC_ppa[e]_cplx_R. PPAtex_OmpC[e]_F, no gene assigned.
- PhoE_ppa[e]_cplx -> PhoE_ppa[p]_cplx. PPAtex_PhoE[e]_B, no gene assigned.
- PhoE_ppa[p]_cplx_R -> PhoE_ppa[e]_cplx_R. PPAtex_PhoE[e]_F, no gene assigned.
- HcaC_mono + HcaD_mono + HcaE_mono + HcaF_mono -> HcaE_HcaF_HcaC_HcaD_cplx. HcaE_HcaF_HcaC_HcaD_cplx_FORM, no gene assigned.
- H+ + NADH + cinnm + O2 + HcaE_HcaF_HcaC_HcaD_cplx -> HcaE_HcaF_HcaC_HcaD_cinnm_cplx. CINNDO_HcaE_HcaF_HcaC_HcaD_A, no gene assigned.
- HcaE_HcaF_HcaC_HcaD_cinnm_cplx -> HcaE_HcaF_HcaC_HcaD_cenchddd_cplx. CINNDO_HcaE_HcaF_HcaC_HcaD_B, no gene assigned.
- HcaE_HcaF_HcaC_HcaD_cenchddd_cplx -> NAD+ + cenchddd + HcaE_HcaF_HcaC_HcaD_cplx_inact. CINNDO_HcaE_HcaF_HcaC_HcaD_C, no gene assigned.
- HcaE_HcaF_HcaC_HcaD_cplx_inact -> HcaE_HcaF_HcaC_HcaD_cplx + DM_HcaE_HcaF_HcaC_HcaD_cplx_ProtM_min_slack + DM_HcaE_HcaF_HcaC_HcaD_cplx_ProtM_max_slack. HcaE_HcaF_HcaC_HcaD_DREC, no gene assigned.
- HcaE_HcaF_HcaC_HcaD_cplx + DM_HcaE_HcaF_HcaC_HcaD_cplx_ProtM_min_slack + 100000 DM_HcaE_HcaF_HcaC_HcaD_cplx_ProtM_max_slack ->. DM_HcaE_HcaF_HcaC_HcaD_cplx, no gene assigned.
- H+ + NADH + O2 + pppn + HcaE_HcaF_HcaC_HcaD_cplx -> HcaE_HcaF_HcaC_HcaD_pppn_cplx. PPPNDO_HcaE_HcaF_HcaC_HcaD_A, no gene assigned.
- HcaE_HcaF_HcaC_HcaD_pppn_cplx -> HcaE_HcaF_HcaC_HcaD_cechddd_cplx. PPPNDO_HcaE_HcaF_HcaC_HcaD_B, no gene assigned.
- HcaE_HcaF_HcaC_HcaD_cechddd_cplx -> NAD+ + cechddd + HcaE_HcaF_HcaC_HcaD_cplx_inact. PPPNDO_HcaE_HcaF_HcaC_HcaD_C, no gene assigned.
- HcaB_mono + NAD+ + cechddd -> HcaB_cechddd_cplx. DHPPD_HcaB_A, no gene assigned.
- HcaB_cechddd_cplx -> HcaB_dhpppn_cplx. DHPPD_HcaB_B, no gene assigned.
- HcaB_dhpppn_cplx -> H+ + NADH + dhpppn + HcaB_mono_inact. DHPPD_HcaB_C, no gene assigned.
- HcaB_mono_inact -> HcaB_mono + DM_HcaB_mono_ProtM_min_slack + DM_HcaB_mono_ProtM_max_slack. HcaB_DREC, no gene assigned.
- HcaB_mono + DM_HcaB_mono_ProtM_min_slack + 100000 DM_HcaB_mono_ProtM_max_slack ->. DM_HcaB_mono, no gene assigned.
- HcaB_mono + NAD+ + cenchddd -> HcaB_cenchddd_cplx. DHCIND_HcaB_A, no gene assigned.
- HcaB_cenchddd_cplx -> HcaB_dhcinnm_cplx. DHCIND_HcaB_B, no gene assigned.
- HcaB_dhcinnm_cplx -> H+ + NADH + dhcinnm + HcaB_mono_inact. DHCIND_HcaB_C, no gene assigned.
- MhpB_mono + dhcinnm + O2 -> MhpB_dhcinnm_cplx. DHCINDO_MhpB_A, no gene assigned.
- MhpB_dhcinnm_cplx -> MhpB_hkntd_cplx. DHCINDO_MhpB_B, no gene assigned.
- MhpB_hkntd_cplx -> H+ + hkntd + MhpB_mono_inact. DHCINDO_MhpB_C, no gene assigned.
- MhpB_mono_inact -> MhpB_mono + DM_MhpB_mono_ProtM_min_slack + DM_MhpB_mono_ProtM_max_slack. MhpB_DREC, no gene assigned.